One subsystem of R. opacus model A (LBLQMM/RhodococcusGSM), a genome-scale metabolic model of an organism or community that the file does not name: 5 reactions and 6 genes.
The model file names no subsystems; reactions are grouped by the subsystem or pathway that their identifiers have in BiGG, VMH, KEGG or MetaCyc, so a group may be only a fragment of its pathway.

- 4-Hydroxybutanoyl-CoA → H2O + Vinylacetyl-CoA in the cytosol. 4-hydroxybutanoyl-CoA dehydratase, encoded by WP_025433939.1.
- Nicotinamide adenine dinucleotide + R R 2 3 Butanediol ⇌ H+ + Nicotinamide adenine dinucleotide - reduced + R Acetoin in the cytosol. R R  butanediol dehydrogenase (EC 1.1.1.4), encoded by WP_005252717.1.
- Nicotinamide adenine dinucleotide + R Acetoin → H+ + Nicotinamide adenine dinucleotide - reduced + Diacetyl in the cytosol. Acetoin dehydrogenase (EC 1.1.1.303), encoded by WP_005243585.1.
- Nicotinamide adenine dinucleotide phosphate + R Acetoin → H+ + Nicotinamide adenine dinucleotide phosphate - reduced + Diacetyl in the cytosol. Acetoin dehydrogenase, encoded by WP_005243585.1.
- CO2 + H2O ⇌ H+ + Bicarbonate in the cytosol. HCO3 equilibration reaction (EC 4.2.1.1), encoded by WP_005240214.1 or WP_005243937.1 or WP_005244926.1 (can also be spontaneous).

Genes: WP_025433939.1, WP_005243585.1, WP_005252717.1, WP_005240214.1, WP_005243937.1, WP_005244926.1

Subsystem: Butanoate metabolism